Pathway: Fatty acid biosynthesis - Plasmodium falciparum Dd2
KEGG pathway pfd00061
Organism: Plasmodium falciparum Dd2 (Eukaryotes > Protists > Alveolates > Apicomplexans)
Genes are placed on KEGG's reference pathway by orthology. The organism may not use every step.
Class: Metabolism > Lipid metabolism

Fatty acid biosynthesis, elongation (module M00083, complete in this genome):
1) Acetyl-[acyl-carrier protein] + Malonyl-[acyl-carrier protein] => Acetoacetyl-[acp]. Acetyl-[acyl-carrier protein] + Malonyl-[acyl-carrier protein] <=> Acetoacetyl-[acp] + CO2 + Acyl-carrier protein (R04355, EC 2.3.1.179). Catalysed by 3-oxoacyl-[acyl-carrier-protein] synthase II: PFDG_01415.
2) Acetoacetyl-[acp] <=> (3R)-3-Hydroxybutanoyl-[acyl-carrier protein]. (3R)-3-Hydroxybutanoyl-[acyl-carrier protein] + NADP+ <=> Acetoacetyl-[acp] + NADPH + H+ (R04533, EC 1.1.1.100). Catalysed by 3-oxoacyl-[acyl-carrier protein] reductase: PFDG_02160.
3) (3R)-3-Hydroxybutanoyl-[acyl-carrier protein] <=> But-2-enoyl-[acyl-carrier protein]. (3R)-3-Hydroxybutanoyl-[acyl-carrier protein] <=> But-2-enoyl-[acyl-carrier protein] + H2O (R04428, EC 4.2.1.59). Catalysed by 3-hydroxyacyl-[acyl-carrier-protein] dehydratase: PFDG_02536.
4) But-2-enoyl-[acyl-carrier protein] <=> Butyryl-[acp]. Butyryl-[acp] + NAD+ <=> But-2-enoyl-[acyl-carrier protein] + NADH + H+ (R04429, EC 1.3.1.9). Catalysed by enoyl-[acyl-carrier protein] reductase I: PFDG_02817. Alternatively: Butyryl-[acp] + NADP+ <=> But-2-enoyl-[acyl-carrier protein] + NADPH + H+ (R04430, EC 1.3.1.10). Catalysed by enoyl-[acyl-carrier protein] reductase I: PFDG_02817.
5) Butyryl-[acp] + Malonyl-[acyl-carrier protein] => 3-Oxohexanoyl-[acp]. Butyryl-[acp] + Malonyl-[acyl-carrier protein] <=> 3-Oxohexanoyl-[acp] + CO2 + Acyl-carrier protein (R04952, EC 2.3.1.179). Catalysed by 3-oxoacyl-[acyl-carrier-protein] synthase II: PFDG_01415.
6) 3-Oxohexanoyl-[acp] <=> (3R)-3-Hydroxyhexanoyl-[acyl-carrier protein]. (3R)-3-Hydroxyhexanoyl-[acyl-carrier protein] + NADP+ <=> 3-Oxohexanoyl-[acp] + NADPH + H+ (R04953, EC 1.1.1.100). Catalysed by 3-oxoacyl-[acyl-carrier protein] reductase: PFDG_02160.
7) (3R)-3-Hydroxyhexanoyl-[acyl-carrier protein] <=> trans-Hex-2-enoyl-[acp]. (3R)-3-Hydroxyhexanoyl-[acyl-carrier protein] <=> trans-Hex-2-enoyl-[acp] + H2O (R04954, EC 4.2.1.59). Catalysed by 3-hydroxyacyl-[acyl-carrier-protein] dehydratase: PFDG_02536.
8) trans-Hex-2-enoyl-[acp] <=> Hexanoyl-[acp]. Hexanoyl-[acp] + NAD+ <=> trans-Hex-2-enoyl-[acp] + NADH + H+ (R04955, EC 1.3.1.9). Catalysed by enoyl-[acyl-carrier protein] reductase I: PFDG_02817. Alternatively: Hexanoyl-[acp] + NADP+ <=> trans-Hex-2-enoyl-[acp] + NADPH + H+ (R04956, EC 1.3.1.10). Catalysed by enoyl-[acyl-carrier protein] reductase I: PFDG_02817.
9) Hexanoyl-[acp] + Malonyl-[acyl-carrier protein] => 3-Oxooctanoyl-[acp]. Hexanoyl-[acp] + Malonyl-[acyl-carrier protein] <=> 3-Oxooctanoyl-[acp] + CO2 + Acyl-carrier protein (R04957, EC 2.3.1.179). Catalysed by 3-oxoacyl-[acyl-carrier-protein] synthase II: PFDG_01415.
10) 3-Oxooctanoyl-[acp] <=> (3R)-3-Hydroxyoctanoyl-[acyl-carrier protein]. (3R)-3-Hydroxyoctanoyl-[acyl-carrier protein] + NADP+ <=> 3-Oxooctanoyl-[acp] + NADPH + H+ (R04536, EC 1.1.1.100). Catalysed by 3-oxoacyl-[acyl-carrier protein] reductase: PFDG_02160.
11) (3R)-3-Hydroxyoctanoyl-[acyl-carrier protein] <=> trans-Oct-2-enoyl-[acp]. (3R)-3-Hydroxyoctanoyl-[acyl-carrier protein] <=> trans-Oct-2-enoyl-[acp] + H2O (R04537, EC 4.2.1.59). Catalysed by 3-hydroxyacyl-[acyl-carrier-protein] dehydratase: PFDG_02536.
12) trans-Oct-2-enoyl-[acp] <=> Octanoyl-[acp]. Octanoyl-[acp] + NAD+ <=> trans-Oct-2-enoyl-[acp] + NADH + H+ (R04958, EC 1.3.1.9). Catalysed by enoyl-[acyl-carrier protein] reductase I: PFDG_02817. Alternatively: Octanoyl-[acp] + NADP+ <=> trans-Oct-2-enoyl-[acp] + NADPH + H+ (R04959, EC 1.3.1.10). Catalysed by enoyl-[acyl-carrier protein] reductase I: PFDG_02817.
13) Octanoyl-[acp] + Malonyl-[acyl-carrier protein] => 3-Oxodecanoyl-[acp]. Octanoyl-[acp] + Malonyl-[acyl-carrier protein] <=> 3-Oxodecanoyl-[acp] + CO2 + Acyl-carrier protein (R04960, EC 2.3.1.179). Catalysed by 3-oxoacyl-[acyl-carrier-protein] synthase II: PFDG_01415.
14) 3-Oxodecanoyl-[acp] <=> (3R)-3-Hydroxydecanoyl-[acyl-carrier protein]. (3R)-3-Hydroxydecanoyl-[acyl-carrier protein] + NADP+ <=> 3-Oxodecanoyl-[acp] + NADPH (R04534, EC 1.1.1.100). Catalysed by 3-oxoacyl-[acyl-carrier protein] reductase: PFDG_02160.
15) (3R)-3-Hydroxydecanoyl-[acyl-carrier protein] <=> trans-Dec-2-enoyl-[acp]. (3R)-3-Hydroxydecanoyl-[acyl-carrier protein] <=> trans-Dec-2-enoyl-[acp] + H2O (R04535, EC 4.2.1.59). Catalysed by 3-hydroxyacyl-[acyl-carrier-protein] dehydratase: PFDG_02536.
16) trans-Dec-2-enoyl-[acp] <=> Decanoyl-[acp]. Decanoyl-[acp] + NAD+ <=> trans-Dec-2-enoyl-[acp] + NADH + H+ (R04961, EC 1.3.1.9). Catalysed by enoyl-[acyl-carrier protein] reductase I: PFDG_02817. Alternatively: Decanoyl-[acp] + NADP+ <=> trans-Dec-2-enoyl-[acp] + NADPH + H+ (R04962, EC 1.3.1.10). Catalysed by enoyl-[acyl-carrier protein] reductase I: PFDG_02817.
17) Decanoyl-[acp] + Malonyl-[acyl-carrier protein] => 3-Oxododecanoyl-[acp]. Decanoyl-[acp] + Malonyl-[acyl-carrier protein] <=> 3-Oxododecanoyl-[acp] + CO2 + Acyl-carrier protein (R04963, EC 2.3.1.179). Catalysed by 3-oxoacyl-[acyl-carrier-protein] synthase II: PFDG_01415.
18) 3-Oxododecanoyl-[acp] <=> (3R)-3-Hydroxydodecanoyl-[acyl-carrier protein]. (3R)-3-Hydroxydodecanoyl-[acyl-carrier protein] + NADP+ <=> 3-Oxododecanoyl-[acp] + NADPH + H+ (R04964, EC 1.1.1.100). Catalysed by 3-oxoacyl-[acyl-carrier protein] reductase: PFDG_02160.
19) (3R)-3-Hydroxydodecanoyl-[acyl-carrier protein] <=> trans-Dodec-2-enoyl-[acp]. (3R)-3-Hydroxydodecanoyl-[acyl-carrier protein] <=> trans-Dodec-2-enoyl-[acp] + H2O (R04965, EC 4.2.1.59). Catalysed by 3-hydroxyacyl-[acyl-carrier-protein] dehydratase: PFDG_02536.
20) trans-Dodec-2-enoyl-[acp] <=> Dodecanoyl-[acyl-carrier protein]. Dodecanoyl-[acyl-carrier protein] + NAD+ <=> trans-Dodec-2-enoyl-[acp] + NADH + H+ (R04724, EC 1.3.1.9). Catalysed by enoyl-[acyl-carrier protein] reductase I: PFDG_02817. Alternatively: Dodecanoyl-[acyl-carrier protein] + NADP+ <=> trans-Dodec-2-enoyl-[acp] + NADPH + H+ (R04725, EC 1.3.1.10). Catalysed by enoyl-[acyl-carrier protein] reductase I: PFDG_02817.
21) Dodecanoyl-[acyl-carrier protein] + Malonyl-[acyl-carrier protein] => 3-Oxotetradecanoyl-[acp]. Dodecanoyl-[acyl-carrier protein] + Malonyl-[acyl-carrier protein] <=> 3-Oxotetradecanoyl-[acp] + CO2 + Acyl-carrier protein (R04726, EC 2.3.1.179). Catalysed by 3-oxoacyl-[acyl-carrier-protein] synthase II: PFDG_01415.
22) 3-Oxotetradecanoyl-[acp] <=> (3R)-3-Hydroxytetradecanoyl-[acyl-carrier protein]. (3R)-3-Hydroxytetradecanoyl-[acyl-carrier protein] + NADP+ <=> 3-Oxotetradecanoyl-[acp] + NADPH + H+ (R04566, EC 1.1.1.100). Catalysed by 3-oxoacyl-[acyl-carrier protein] reductase: PFDG_02160.
23) (3R)-3-Hydroxytetradecanoyl-[acyl-carrier protein] <=> trans-Tetradec-2-enoyl-[acp]. (3R)-3-Hydroxytetradecanoyl-[acyl-carrier protein] <=> trans-Tetradec-2-enoyl-[acp] + H2O (R04568, EC 4.2.1.59). Catalysed by 3-hydroxyacyl-[acyl-carrier-protein] dehydratase: PFDG_02536.
24) trans-Tetradec-2-enoyl-[acp] <=> Tetradecanoyl-[acp]. Tetradecanoyl-[acp] + NAD+ <=> trans-Tetradec-2-enoyl-[acp] + NADH + H+ (R04966, EC 1.3.1.9). Catalysed by enoyl-[acyl-carrier protein] reductase I: PFDG_02817. Alternatively: Tetradecanoyl-[acp] + NADP+ <=> trans-Tetradec-2-enoyl-[acp] + NADPH + H+ (R04967, EC 1.3.1.10). Catalysed by enoyl-[acyl-carrier protein] reductase I: PFDG_02817.
25) Tetradecanoyl-[acp] + Malonyl-[acyl-carrier protein] => 3-Oxohexadecanoyl-[acp]. Tetradecanoyl-[acp] + Malonyl-[acyl-carrier protein] <=> 3-Oxohexadecanoyl-[acp] + CO2 + Acyl-carrier protein (R04968, EC 2.3.1.179). Catalysed by 3-oxoacyl-[acyl-carrier-protein] synthase II: PFDG_01415.
26) 3-Oxohexadecanoyl-[acp] <=> (3R)-3-Hydroxypalmitoyl-[acyl-carrier protein]. (3R)-3-Hydroxypalmitoyl-[acyl-carrier protein] + NADP+ <=> 3-Oxohexadecanoyl-[acp] + NADPH + H+ (R04543, EC 1.1.1.100). Catalysed by 3-oxoacyl-[acyl-carrier protein] reductase: PFDG_02160.
27) (3R)-3-Hydroxypalmitoyl-[acyl-carrier protein] <=> trans-Hexadec-2-enoyl-[acp]. (3R)-3-Hydroxypalmitoyl-[acyl-carrier protein] <=> trans-Hexadec-2-enoyl-[acp] + H2O (R04544, EC 4.2.1.59). Catalysed by 3-hydroxyacyl-[acyl-carrier-protein] dehydratase: PFDG_02536.
28) trans-Hexadec-2-enoyl-[acp] <=> Hexadecanoyl-[acp]. Hexadecanoyl-[acp] + NAD+ <=> trans-Hexadec-2-enoyl-[acp] + NADH + H+ (R04969, EC 1.3.1.9). Catalysed by enoyl-[acyl-carrier protein] reductase I: PFDG_02817. Alternatively: Hexadecanoyl-[acp] + NADP+ <=> trans-Hexadec-2-enoyl-[acp] + NADPH + H+ (R04970, EC 1.3.1.10). Catalysed by enoyl-[acyl-carrier protein] reductase I: PFDG_02817.

Fatty acid biosynthesis, initiation (module M00082, partly present):
1) Acetyl-CoA <=> Malonyl-CoA. ATP + Acetyl-CoA + HCO3- <=> ADP + Orthophosphate + Malonyl-CoA (R00742, EC 6.4.1.2). Catalysed by acetyl-CoA carboxylase / biotin carboxylase 1: PFDG_02111.
2) Malonyl-CoA => Malonyl-[acyl-carrier protein]. Malonyl-CoA + Acyl-carrier protein <=> CoA + Malonyl-[acyl-carrier protein] (R01626, EC 2.3.1.39). Catalysed by [acyl-carrier-protein] S-malonyltransferase: PFDG_00421.
3) From the substrate of step 1: Acetyl-CoA => Acetyl-[acyl-carrier protein]. Reaction R01624. No gene is listed for this step.
4) Acetyl-[acyl-carrier protein] + Malonyl-[acyl-carrier protein] => Acetoacetyl-[acp]. Reaction R04355 (PFDG_01415), as in step 1 of module M00083.

Further reactions:
- Hexadecanoic acid => Palmitoyl-CoA. ATP + Hexadecanoic acid + CoA <=> AMP + Palmitoyl-CoA + Diphosphate (R01280, EC 6.2.1.3). Catalysed by long-chain-fatty-acid---CoA ligase: PFDG_02960, PFDG_03387, PFDG_03056, PFDG_03180, PFDG_04125, PFDG_04135, PFDG_01125, PFDG_00491.
- Acyl-[acyl-carrier protein] + Malonyl-[acyl-carrier protein] => 3-Oxoacyl-[acyl-carrier protein]. Acyl-[acyl-carrier protein] + Malonyl-[acyl-carrier protein] <=> 3-Oxoacyl-[acyl-carrier protein] + CO2 + Acyl-carrier protein (R02768, EC 2.3.1.179). Catalysed by 3-oxoacyl-[acyl-carrier-protein] synthase II: PFDG_01415.
- 3-Oxoacyl-[acyl-carrier protein] <=> (3R)-3-Hydroxyacyl-[acyl-carrier protein]. (3R)-3-Hydroxyacyl-[acyl-carrier protein] + NADP+ <=> 3-Oxoacyl-[acyl-carrier protein] + NADPH + H+ (R02767, EC 1.1.1.100). Catalysed by 3-oxoacyl-[acyl-carrier protein] reductase: PFDG_02160.
- (3R)-3-Hydroxyacyl-[acyl-carrier protein] <=> trans-2,3-Dehydroacyl-[acyl-carrier protein]. (3R)-3-Hydroxyacyl-[acyl-carrier protein] <=> trans-2,3-Dehydroacyl-[acyl-carrier protein] + H2O (R10208, EC 4.2.1.59). Catalysed by 3-hydroxyacyl-[acyl-carrier-protein] dehydratase: PFDG_02536.
- trans-2,3-Dehydroacyl-[acyl-carrier protein] <=> Acyl-[acyl-carrier protein]. Acyl-[acyl-carrier protein] + NAD+ <=> trans-2,3-Dehydroacyl-[acyl-carrier protein] + NADH + H+ (R01403, EC 1.3.1.9). Catalysed by enoyl-[acyl-carrier protein] reductase I: PFDG_02817.
- trans-2,3-Dehydroacyl-[acyl-carrier protein] <=> Acyl-[acyl-carrier protein]. Acyl-[acyl-carrier protein] + NADP+ <=> trans-2,3-Dehydroacyl-[acyl-carrier protein] + NADPH + H+ (R01404, EC 1.3.1.10). Catalysed by enoyl-[acyl-carrier protein] reductase I: PFDG_02817.
- Hexadecanoyl-[acp] + Malonyl-[acyl-carrier protein] => 3-Oxostearoyl-[acp]. Hexadecanoyl-[acp] + Malonyl-[acyl-carrier protein] <=> 3-Oxostearoyl-[acp] + Acyl-carrier protein + CO2 (R07762, EC 2.3.1.179). Catalysed by 3-oxoacyl-[acyl-carrier-protein] synthase II: PFDG_01415.
- 3-Oxostearoyl-[acp] <=> (3R)-3-Hydroxyoctadecanoyl-[acyl-carrier protein]. 3-Oxostearoyl-[acp] + NADPH + H+ <=> (3R)-3-Hydroxyoctadecanoyl-[acyl-carrier protein] + NADP+ (R07763, EC 1.1.1.100). Catalysed by 3-oxoacyl-[acyl-carrier protein] reductase: PFDG_02160.
- (3R)-3-Hydroxyoctadecanoyl-[acyl-carrier protein] <=> (2E)-Octadecenoyl-[acp]. (3R)-3-Hydroxyoctadecanoyl-[acyl-carrier protein] <=> (2E)-Octadecenoyl-[acp] + H2O (R07764, EC 2.3.1.-, 4.2.1.-). Catalysed by 3-hydroxyacyl-[acyl-carrier-protein] dehydratase: PFDG_02536.
- (2E)-Octadecenoyl-[acp] <=> Octadecanoyl-[acyl-carrier protein]. (2E)-Octadecenoyl-[acp] + NADH + H+ <=> Octadecanoyl-[acyl-carrier protein] + NAD+ (R07765, EC 1.3.1.9). Catalysed by enoyl-[acyl-carrier protein] reductase I: PFDG_02817.
- Long-chain fatty acid => Long-chain acyl-CoA. ATP + Long-chain fatty acid + CoA <=> AMP + Diphosphate + Long-chain acyl-CoA (R00390, EC 6.2.1.3). Catalysed by long-chain-fatty-acid---CoA ligase: PFDG_02960, PFDG_03387, PFDG_03056, PFDG_03180, PFDG_04125, PFDG_04135, PFDG_01125, PFDG_00491.

Modules complete in this genome:
- beta-Oxidation, acyl-CoA synthesis (M00086)
- Fatty acid biosynthesis, elongation (M00083)
